Cardiolipin Biosynthesis CL(18:1(9Z)/22:5(7Z,10Z,13Z,16Z,19Z)/22:5(4Z,7Z,10Z,13Z,16Z)/18:1(11Z)) (SMP0079413, PW080429)

Organism: Bos taurus
Category: Metabolic

Summary
Cardiolipin (CL) is an important component of the inner mitochondrial membrane where it constitutes about 20% of the total lipid composition. It is essential for the optimal function of numerous enzymes that are involved in mitochondrial energy metabolism. (Wikipedia) Cardiolipin biosynthesis occurs mainly in the mitochondria, but there also exists an alternative synthesis route for CDP-diacylglycerol that takes place in the endoplasmic reticulum. This second route may supplement this pathway. All membrane-localized enzymes are coloured dark green in the image. First, dihydroxyacetone phosphate (or glycerone phosphate) from glycolysis is used by the cytosolic enzyme glycerol-3-phosphate dehydrogenase [NAD(+)] to synthesize sn-glycerol 3-phosphate. Second, the mitochondrial outer membrane enzyme glycerol-3-phosphate acyltransferase esterifies an acyl-group to the sn-1 position of sn-glycerol 3-phosphate to form 1-acyl-sn-glycerol 3-phosphate (lysophosphatidic acid or LPA). Third, the enzyme 1-acyl-sn-glycerol-3-phosphate acyltransferase converts LPA into phosphatidic acid (PA or 1,2-diacyl-sn-glycerol 3-phosphate) by esterifying an acyl-group to the sn-2 position of the glycerol backbone. PA is then transferred to the inner mitochondrial membrane to continue cardiolipin synthesis. Fourth, magnesium-dependent phosphatidate cytidylyltransferase catalyzes the conversion of PA into CDP-diacylglycerol. Fifth, CDP-diacylglycerol--glycerol-3-phosphate 3-phosphatidyltransferase synthesizes phosphatidylglycerophosphate (PGP). Sixth, phosphatidylglycerophosphatase and protein-tyrosine phosphatase dephosphorylates PGP to form phosphatidylglycerol (PG). Last, cardiolipin synthase catalyzes the synthesis of cardiolipin by transferring a phosphatidyl group from a second CDP-diacylglycerol to PG. It requires a divalent metal cation cofactor.

Steps
1. NADH + Dihydroxyacetone phosphate + Hydrogen Ion => NAD + Glycerol 3-phosphate; catalyst: Glycerol-3-phosphate dehydrogenase [NAD(+)], cytoplasmic (GPD1)
2. Oleoyl-CoA + Glycerol 3-phosphate => Coenzyme A + LPA(18:1(9Z)/0:0); catalyst: Dihydroxyacetone phosphate acyltransferase (GNPAT)
3. Clupanodonoyl-CoA + LPA(18:1(9Z)/0:0) => Coenzyme A + PA(18:1(9Z)/22:5(7Z,10Z,13Z,16Z,19Z)); catalyst: 1-acyl-sn-glycerol-3-phosphate acyltransferase delta (AGPAT4)
4. Transport: PA(18:1(9Z)/22:5(7Z,10Z,13Z,16Z,19Z)) [Mitochondrial Outer Membrane] => PA(18:1(9Z)/22:5(7Z,10Z,13Z,16Z,19Z)) [Mitochondrial Inner Membrane]
5. Cytidine triphosphate + PA(18:1(9Z)/22:5(7Z,10Z,13Z,16Z,19Z)) => CDP-DG(18:1(9Z)/22:5(7Z,10Z,13Z,16Z,19Z)) + Pyrophosphate; catalyst: Phosphatidate cytidylyltransferase 2 (CDS2); EC 2.7.7.41
6. CDP-DG(18:1(9Z)/22:5(7Z,10Z,13Z,16Z,19Z)) + Glycerol 3-phosphate => Cytidine monophosphate + PGP(18:1(9Z)/22:5(7Z,10Z,13Z,16Z,19Z)); catalyst: CDP-diacylglycerol--glycerol-3-phosphate 3-phosphatidyltransferase, mitochondrial (PGS1); EC 2.7.8.5
7. Water + PGP(18:1(9Z)/22:5(7Z,10Z,13Z,16Z,19Z)) => PG(18:1(9Z)/22:5(7Z,10Z,13Z,16Z,19Z)) + Phosphate; catalyst: Protein tyrosine phosphatase, mitochondrial 1 (PTPMT1)
8. CDP-DG(22:5(4Z,7Z,10Z,13Z,16Z)/18:1(11Z)) + PG(18:1(9Z)/22:5(7Z,10Z,13Z,16Z,19Z)) => Cytidine monophosphate + CL(18:1(9Z)/22:5(7Z,10Z,13Z,16Z,19Z)/22:5(4Z,7Z,10Z,13Z,16Z)/18:1(11Z)); catalyst: CRLS1 protein (CRLS1)

Linked pathways
Glycolysis via Dihydroxyacetone phosphate

Proteins
Glycerol-3-phosphate dehydrogenase [NAD(+)], cytoplasmic (GPD1, Q5EA88); Phosphatidate cytidylyltransferase 2 (CDS2, A0JNC1); Dihydroxyacetone phosphate acyltransferase (GNPAT, A4IF87); CDP-diacylglycerol--glycerol-3-phosphate 3-phosphatidyltransferase, mitochondrial (PGS1, Q2KJ28); CRLS1 protein (CRLS1, A5PJS7); Protein tyrosine phosphatase, mitochondrial 1 (PTPMT1, Q2NKZ7); 1-acyl-sn-glycerol-3-phosphate acyltransferase delta (AGPAT4, Q5E9R2)

Metabolites
CDP-DG(18:1(9Z)/22:5(7Z,10Z,13Z,16Z,19Z)); CDP-DG(22:5(4Z,7Z,10Z,13Z,16Z)/18:1(11Z)); CL(18:1(9Z)/22:5(7Z,10Z,13Z,16Z,19Z)/22:5(4Z,7Z,10Z,13Z,16Z)/18:1(11Z)); Clupanodonoyl-CoA; Coenzyme A; Cytidine monophosphate; Cytidine triphosphate; Dihydroxyacetone phosphate; Glycerol 3-phosphate; Hydrogen Ion; LPA(18:1(9Z)/0:0); NAD; NADH; Oleoyl-CoA; PA(18:1(9Z)/22:5(7Z,10Z,13Z,16Z,19Z)); PG(18:1(9Z)/22:5(7Z,10Z,13Z,16Z,19Z)); PGP(18:1(9Z)/22:5(7Z,10Z,13Z,16Z,19Z)); Phosphate; Pyrophosphate; Water